Pathway: C5-Branched dibasic acid metabolism - Planococcus sp. PAMC 21323
KEGG pathway pln00660
Organism: Planococcus sp. PAMC 21323 (Prokaryotes > Bacteria > Bacilli > Planococcus)
Genes are placed on KEGG's reference pathway by orthology. The organism may not use every step.
Class: Metabolism > Carbohydrate metabolism

## Isoleucine biosynthesis, pyruvate => 2-oxobutanoate (module M00535, partly present)
1) Pyruvate => (R)-2-Methylmalate. Reaction R07399. No gene is listed for this step.
2) (R)-2-Methylmalate <=> 2-Methylmaleate. (R)-2-Methylmalate <=> 2-Methylmaleate + H2O (R03896, EC 4.2.1.35). Catalysed by 3-isopropylmalate/(R)-2-methylmalate dehydratase large subunit: Plano_0036; 3-isopropylmalate/(R)-2-methylmalate dehydratase small subunit: Plano_0037.
3) 2-Methylmaleate <=> D-erythro-3-Methylmalate. 2-Methylmaleate + H2O <=> D-erythro-3-Methylmalate (R03898, EC 4.2.1.35). Catalysed by 3-isopropylmalate/(R)-2-methylmalate dehydratase large subunit: Plano_0036; 3-isopropylmalate/(R)-2-methylmalate dehydratase small subunit: Plano_0037.
4) D-erythro-3-Methylmalate <=> 2-Oxobutanoate. 2-Oxobutanoate + CO2 + NADH + H+ <=> D-erythro-3-Methylmalate + NAD+ (R00994, EC 1.1.1.85). Catalysed by 3-isopropylmalate dehydrogenase: Plano_0035.

## Further reactions
- Pyruvate => (S)-2-Acetolactate. (S)-2-Acetolactate + CO2 <=> 2 Pyruvate (R00226, EC 2.2.1.6). Catalysed by acetolactate synthase I/II/III large subunit: Plano_0031, Plano_1447; acetolactate synthase I/III small subunit: Plano_0032.
- Itaconate <=> Itaconyl-CoA. ATP + Itaconate + CoA <=> ADP + Orthophosphate + Itaconyl-CoA (R02404, EC 6.2.1.5). Catalysed by succinyl-CoA synthetase alpha subunit: Plano_1905; succinyl-CoA synthetase beta subunit: Plano_1906.
